Lactobacillus delbrueckii subsp. delbrueckii strain NBRC 3202 (Tjmoutinho/Lactobacillus): Transport
Organism: Lactobacillus delbrueckii subsp. delbrueckii
94 reactions and 71 genes.
The model file names no subsystems; reactions are grouped by the subsystem or pathway that their identifiers have in BiGG, VMH, KEGG or MetaCyc, so a group may be only a fragment of its pathway.

1. L-methionine R-oxide transport via ABC system (rxn05614_c)
   H2O [cytosol] + ATP [cytosol] + L-methionine R-oxide [extracellular] → ADP [cytosol] + Phosphate [cytosol] + H+ [cytosol] + L-methionine R-oxide [cytosol]
   Genes: (83684_._12_._peg_._1058 or 83684_._12_._peg_._301) and 83684_._12_._peg_._303

2. Lead (Pb+2) ABC transporter (rxn10344_c)
   H2O [cytosol] + ATP [cytosol] + Pb [cytosol] → ADP [cytosol] + Phosphate [cytosol] + H+ [cytosol] + Pb [extracellular]
   Genes: 83684_._12_._peg_._1141 or 83684_._12_._peg_._1703 or 83684_._12_._peg_._1757

3. glycine transport in/out via proton symport (rxn05582_c), EC 2.A.3.1.-
   Glycine [extracellular] + H+ [extracellular] ⇌ Glycine [cytosol] + H+ [cytosol]
   Genes: 83684_._12_._peg_._1336

4. oligopeptide-transporting ATPase (rxn05542_c), EC 3.6.3.23, 3.A.1.5.-
   H2O [cytosol] + ATP [cytosol] + L-alanylglycine [extracellular] → ADP [cytosol] + Phosphate [cytosol] + H+ [cytosol] + L-alanylglycine [cytosol]
   Genes: (83684_._12_._peg_._1007 or 83684_._12_._peg_._1032) or (83684_._12_._peg_._1005 or 83684_._12_._peg_._1034) or (83684_._12_._peg_._1006 or 83684_._12_._peg_._1031) or (83684_._12_._peg_._1000 or 83684_._12_._peg_._1001 or 83684_._12_._peg_._1002 or 83684_._12_._peg_._1003 or 83684_._12_._peg_._1035 or 83684_._12_._peg_._1036 or 83684_._12_._peg_._1186 or 83684_._12_._peg_._1187 or 83684_._12_._peg_._1258 or 83684_._12_._peg_._1266 or 83684_._12_._peg_._295 or 83684_._12_._peg_._40 or 83684_._12_._peg_._641 or 83684_._12_._peg_._795 or 83684_._12_._peg_._929 or 83684_._12_._peg_._96 or 83684_._12_._peg_._999)

5. Dipeptide transport via ABC system (ala-thr) (rxn05545_c), EC 3.A.1.5.-
   H2O [cytosol] + ATP [cytosol] + ala-L-Thr-L [extracellular] → ADP [cytosol] + Phosphate [cytosol] + H+ [cytosol] + ala-L-Thr-L [cytosol]
   Genes: (83684_._12_._peg_._1007 or 83684_._12_._peg_._1032) or (83684_._12_._peg_._1005 or 83684_._12_._peg_._1034) or (83684_._12_._peg_._1006 or 83684_._12_._peg_._1031) or (83684_._12_._peg_._1000 or 83684_._12_._peg_._1001 or 83684_._12_._peg_._1002 or 83684_._12_._peg_._1003 or 83684_._12_._peg_._1035 or 83684_._12_._peg_._1036 or 83684_._12_._peg_._1186 or 83684_._12_._peg_._1187 or 83684_._12_._peg_._1258 or 83684_._12_._peg_._1266 or 83684_._12_._peg_._295 or 83684_._12_._peg_._40 or 83684_._12_._peg_._641 or 83684_._12_._peg_._795 or 83684_._12_._peg_._929 or 83684_._12_._peg_._96 or 83684_._12_._peg_._999)

6. Dipeptide transport via ABC system (ala-glu) (rxn05541_c), EC 3.A.1.5.-
   H2O [cytosol] + ATP [cytosol] + ala-L-glu-L [extracellular] → ADP [cytosol] + Phosphate [cytosol] + H+ [cytosol] + ala-L-glu-L [cytosol]
   Genes: (83684_._12_._peg_._1007 or 83684_._12_._peg_._1032) or (83684_._12_._peg_._1005 or 83684_._12_._peg_._1034) or (83684_._12_._peg_._1006 or 83684_._12_._peg_._1031) or (83684_._12_._peg_._1000 or 83684_._12_._peg_._1001 or 83684_._12_._peg_._1002 or 83684_._12_._peg_._1003 or 83684_._12_._peg_._1035 or 83684_._12_._peg_._1036 or 83684_._12_._peg_._1186 or 83684_._12_._peg_._1187 or 83684_._12_._peg_._1258 or 83684_._12_._peg_._1266 or 83684_._12_._peg_._295 or 83684_._12_._peg_._40 or 83684_._12_._peg_._641 or 83684_._12_._peg_._795 or 83684_._12_._peg_._929 or 83684_._12_._peg_._96 or 83684_._12_._peg_._999)

7. salicin transport via PEP:Pyr PTS (rxn05647_c)
   Phosphoenolpyruvate [cytosol] + Salicin [extracellular] ⇌ Pyruvate [cytosol] + Salicin-6P [cytosol]
   Genes: (83684_._12_._peg_._402 or 83684_._12_._peg_._403) and (83684_._12_._peg_._402 or 83684_._12_._peg_._403) and (83684_._12_._peg_._402 or 83684_._12_._peg_._403) and 83684_._12_._peg_._590

8. D-glucosamine transport via PEP:Pyr PTS (rxn05569_c)
   Phosphoenolpyruvate [cytosol] + GLUM [extracellular] ⇌ Pyruvate [cytosol] + D-Glucosamine phosphate [cytosol]
   Genes: 83684_._12_._peg_._590

9. D-fructose transport via PEP:Pyr PTS (rxn05560_c)
   Phosphoenolpyruvate [cytosol] + D-Fructose [extracellular] ⇌ Pyruvate [cytosol] + D-fructose-1-phosphate [cytosol]
   Genes: 83684_._12_._peg_._362 and 83684_._12_._peg_._362 and 83684_._12_._peg_._362 and 83684_._12_._peg_._590

10. mannitol transport via PEP:Pyr PTS (rxn05617_c)
   Phosphoenolpyruvate [cytosol] + D-Mannitol [extracellular] ⇌ Pyruvate [cytosol] + D-mannitol-1-phosphate [cytosol]
   Genes: 83684_._12_._peg_._590 and 83684_._12_._peg_._890 and 83684_._12_._peg_._891 and 83684_._12_._peg_._891

11. maltose transport via PEP:Pyr PTS (rxn05607_c)
   Phosphoenolpyruvate [cytosol] + Maltose [extracellular] ⇌ Pyruvate [cytosol] + maltose-6-phosphate [cytosol]
   Genes: 83684_._12_._peg_._590

12. sucrose transport via PEP:Pyr PTS (rxn05655_c)
   Phosphoenolpyruvate [cytosol] + Sucrose [extracellular] ⇌ Pyruvate [cytosol] + 6-Phosphosucrose [cytosol]
   Genes: 83684_._12_._peg_._1504 and 83684_._12_._peg_._1504 and 83684_._12_._peg_._590

13. Galactitol transport via PEP:Pyr PTS (rxn05567_c)
   Phosphoenolpyruvate [cytosol] + Dulcose [extracellular] ⇌ Pyruvate [cytosol] + Galactitol 1-phosphate [cytosol]
   Genes: 83684_._12_._peg_._590

14. N-Acetyl-D-glucosamine transport via PEP:Pyr PTS (rxn05485_c)
   Phosphoenolpyruvate [cytosol] + N-Acetyl-D-glucosamine [extracellular] ⇌ Pyruvate [cytosol] + N-Acetyl-D-glucosamine 6-phosphate [cytosol]
   Genes: 83684_._12_._peg_._590

15. arbutin transport via PEP:Pyr PTS (rxn05501_c)
   Phosphoenolpyruvate [cytosol] + Ursin [extracellular] ⇌ Pyruvate [cytosol] + Arbutin-6P [cytosol]
   Genes: (83684_._12_._peg_._402 or 83684_._12_._peg_._403) and (83684_._12_._peg_._402 or 83684_._12_._peg_._403) and (83684_._12_._peg_._402 or 83684_._12_._peg_._403) and 83684_._12_._peg_._590

16. Lactose transport via PEP:Pyr PTS (rxn10865_c)
   Phosphoenolpyruvate [cytosol] + LACT [extracellular] ⇌ Pyruvate [cytosol] + Lactose-6-phosphate [cytosol]
   Genes: 83684_._12_._peg_._807 or 83684_._12_._peg_._804 or 83684_._12_._peg_._807

17. D-sorbitol transport via PEP:Pyr PTS (rxn10184_c)
   Phosphoenolpyruvate [cytosol] + Sorbitol [extracellular] ⇌ Pyruvate [cytosol] + Sorbitol 6-phosphate [cytosol]
   Genes: 83684_._12_._peg_._590

18. D-mannose transport via PEP:Pyr PTS (rxn05610_c)
   Phosphoenolpyruvate [cytosol] + D-Mannose [extracellular] ⇌ Pyruvate [cytosol] + D-mannose-6-phosphate [cytosol]
   Genes: 83684_._12_._peg_._1340 or (83684_._12_._peg_._1341 and 83684_._12_._peg_._1342 and 83684_._12_._peg_._1342 and 83684_._12_._peg_._590)

19. D-glucose transport via PEP:Pyr PTS (rxn05226_c)
   D-Glucose [extracellular] + Phosphoenolpyruvate [cytosol] ⇌ Pyruvate [cytosol] + D-glucose-6-phosphate [cytosol]
   Genes: 83684_._12_._peg_._590

20. trehalose transport via PEP:Pyr PTS (rxn02005_c)
   Phosphoenolpyruvate [cytosol] + TRHL [extracellular] ⇌ Pyruvate [cytosol] + Trehalose 6-phosphate [cytosol]
   Genes: 83684_._12_._peg_._1688 and 83684_._12_._peg_._1688 and 83684_._12_._peg_._590

21. cellobiose transport via PEP:Pyr PTS (rxn05518_c)
   Phosphoenolpyruvate [cytosol] + CELB [extracellular] ⇌ Pyruvate [cytosol] + cellobiose 6-phoshate [cytosol]
   Genes: 83684_._12_._peg_._1590 or 83684_._12_._peg_._1725 or 83684_._12_._peg_._562 or 83684_._12_._peg_._849

22. Cadmium-translocating P-type ATPase (rxn05516_c), EC 3.6.3.3, 3.6.3.46, 3.A.3.-.-
   H2O [cytosol] + ATP [cytosol] + Cd2+ [cytosol] → ADP [cytosol] + Phosphate [cytosol] + H+ [cytosol] + Cd2+ [extracellular]
   Genes: 83684_._12_._peg_._1141 or 83684_._12_._peg_._1703 or 83684_._12_._peg_._1757

23. H2Ot5 (rxn05319_c)
   H2O [cytosol] → H2O [extracellular]

24. oligopeptide-transporting ATPase (rxn05539_c), EC 3.6.3.23, 3.A.1.5.-
   H2O [cytosol] + ATP [cytosol] + Cys-Gly [extracellular] → ADP [cytosol] + Phosphate [cytosol] + H+ [cytosol] + Cys-Gly [cytosol]
   Genes: (83684_._12_._peg_._1007 or 83684_._12_._peg_._1032) or (83684_._12_._peg_._1005 or 83684_._12_._peg_._1034) or (83684_._12_._peg_._1006 or 83684_._12_._peg_._1031) or (83684_._12_._peg_._1000 or 83684_._12_._peg_._1001 or 83684_._12_._peg_._1002 or 83684_._12_._peg_._1003 or 83684_._12_._peg_._1035 or 83684_._12_._peg_._1036 or 83684_._12_._peg_._1186 or 83684_._12_._peg_._1187 or 83684_._12_._peg_._1258 or 83684_._12_._peg_._1266 or 83684_._12_._peg_._295 or 83684_._12_._peg_._40 or 83684_._12_._peg_._641 or 83684_._12_._peg_._795 or 83684_._12_._peg_._929 or 83684_._12_._peg_._96 or 83684_._12_._peg_._999)

25. Ammonia transport via diffusion (rxn05466_c)
   NH3 [extracellular] ⇌ NH3 [cytosol]
   Genes: 83684_._12_._peg_._1475

26. arginine/ornithine antiporter (rxn10131_c)
   L-Arginine [extracellular] + Ornithine [cytosol] ⇌ L-Arginine [cytosol] + Ornithine [extracellular]
   Genes: 83684_._12_._peg_._1581 or 83684_._12_._peg_._777

27. oligopeptide-transporting ATPase (rxn05535_c), EC 3.6.3.23, 3.A.1.5.-
   H2O [cytosol] + ATP [cytosol] + Gly-Met [extracellular] → ADP [cytosol] + Phosphate [cytosol] + H+ [cytosol] + Gly-Met [cytosol]
   Genes: (83684_._12_._peg_._1007 or 83684_._12_._peg_._1032) or (83684_._12_._peg_._1005 or 83684_._12_._peg_._1034) or (83684_._12_._peg_._1006 or 83684_._12_._peg_._1031) or (83684_._12_._peg_._1000 or 83684_._12_._peg_._1001 or 83684_._12_._peg_._1002 or 83684_._12_._peg_._1003 or 83684_._12_._peg_._1035 or 83684_._12_._peg_._1036 or 83684_._12_._peg_._1186 or 83684_._12_._peg_._1187 or 83684_._12_._peg_._1258 or 83684_._12_._peg_._1266 or 83684_._12_._peg_._295 or 83684_._12_._peg_._40 or 83684_._12_._peg_._641 or 83684_._12_._peg_._795 or 83684_._12_._peg_._929 or 83684_._12_._peg_._96 or 83684_._12_._peg_._999)

28. phosphate-transporting ATPase (rxn05145_c), EC 3.6.3.27, 3.A.1.7.-, 7.3.2.1
   H2O [cytosol] + ATP [cytosol] + Phosphate [extracellular] ⇌ ADP [cytosol] + 2 Phosphate [cytosol] + H+ [cytosol]
   Genes: 83684_._12_._peg_._787 and 83684_._12_._peg_._788 and 83684_._12_._peg_._789 and 83684_._12_._peg_._790

29. nonpolar-amino-acid-transporting ATPase (rxn05219_c), EC 3.6.3.22
   H2O [cytosol] + ATP [cytosol] + L-Methionine [extracellular] → ADP [cytosol] + Phosphate [cytosol] + L-Methionine [cytosol] + H+ [cytosol]
   Genes: (83684_._12_._peg_._1058 or 83684_._12_._peg_._301) and 83684_._12_._peg_._303

30. Choline ABC transport (rxn05184_c)
   H2O [cytosol] + ATP [cytosol] + Choline sulfate [extracellular] → ADP [cytosol] + Phosphate [cytosol] + H+ [cytosol] + Choline sulfate [cytosol]
   Genes: 83684_._12_._peg_._1736

31. zinc transport via ABC system (rxn05150_c), EC 3.A.1.15.-, 7.2.2.s
   H2O [cytosol] + ATP [cytosol] + Zn2+ [extracellular] → ADP [cytosol] + Phosphate [cytosol] + Zn2+ [cytosol] + H+ [cytosol]
   Genes: 83684_._12_._peg_._364

32. choline transport via ABC system (rxn05159_c)
   H2O [cytosol] + ATP [cytosol] + Choline [extracellular] → ADP [cytosol] + Phosphate [cytosol] + H+ [cytosol] + Choline [cytosol]
   Genes: 83684_._12_._peg_._1736

33. oligopeptide-transporting ATPase (rxn05533_c), EC 3.6.3.23, 3.A.1.5.-
   H2O [cytosol] + ATP [cytosol] + ala-L-asp-L [extracellular] → ADP [cytosol] + Phosphate [cytosol] + H+ [cytosol] + ala-L-asp-L [cytosol]
   Genes: (83684_._12_._peg_._1007 or 83684_._12_._peg_._1032) or (83684_._12_._peg_._1005 or 83684_._12_._peg_._1034) or (83684_._12_._peg_._1006 or 83684_._12_._peg_._1031) or (83684_._12_._peg_._1000 or 83684_._12_._peg_._1001 or 83684_._12_._peg_._1002 or 83684_._12_._peg_._1003 or 83684_._12_._peg_._1035 or 83684_._12_._peg_._1036 or 83684_._12_._peg_._1186 or 83684_._12_._peg_._1187 or 83684_._12_._peg_._1258 or 83684_._12_._peg_._1266 or 83684_._12_._peg_._295 or 83684_._12_._peg_._40 or 83684_._12_._peg_._641 or 83684_._12_._peg_._795 or 83684_._12_._peg_._929 or 83684_._12_._peg_._96 or 83684_._12_._peg_._999)

34. Gly-Phe ABC transporters (rxn12850_c), EC 3.A.1.5.-
   H2O [cytosol] + ATP [cytosol] + Gly-Phe [extracellular] → ADP [cytosol] + Phosphate [cytosol] + H+ [cytosol] + Gly-Phe [cytosol]
   Genes: (83684_._12_._peg_._1007 or 83684_._12_._peg_._1032) or (83684_._12_._peg_._1005 or 83684_._12_._peg_._1034) or (83684_._12_._peg_._1006 or 83684_._12_._peg_._1031) or (83684_._12_._peg_._1000 or 83684_._12_._peg_._1001 or 83684_._12_._peg_._1002 or 83684_._12_._peg_._1003 or 83684_._12_._peg_._1035 or 83684_._12_._peg_._1036 or 83684_._12_._peg_._1186 or 83684_._12_._peg_._1187 or 83684_._12_._peg_._1258 or 83684_._12_._peg_._1266 or 83684_._12_._peg_._295 or 83684_._12_._peg_._40 or 83684_._12_._peg_._641 or 83684_._12_._peg_._795 or 83684_._12_._peg_._929 or 83684_._12_._peg_._96 or 83684_._12_._peg_._999)

35. D-serine transport via proton symport (rxn05649_c), EC 2.A.3.1.-
   H+ [extracellular] + D-Serine [extracellular] ⇌ H+ [cytosol] + D-Serine [cytosol]
   Genes: 83684_._12_._peg_._1336

36. SERt2 (rxn05307_c), EC 2.A.42.-.-
   L-Serine [extracellular] + H+ [extracellular] ⇌ L-Serine [cytosol] + H+ [cytosol]
   Genes: 83684_._12_._peg_._1336

37. D-methionine transport via ABC system (rxn05183_c), EC 7.4.2.j
   H2O [cytosol] + ATP [cytosol] + D-Methionine [extracellular] → ADP [cytosol] + Phosphate [cytosol] + H+ [cytosol] + D-Methionine [cytosol]
   Genes: (83684_._12_._peg_._1058 or 83684_._12_._peg_._301) and 83684_._12_._peg_._303

38. Butyro-betaine ABC transport (rxn05193_c)
   H2O [cytosol] + ATP [cytosol] + Butyro-betaine [extracellular] → ADP [cytosol] + Phosphate [cytosol] + H+ [cytosol] + Butyro-betaine [cytosol]
   Genes: 83684_._12_._peg_._218 and 83684_._12_._peg_._218 and 83684_._12_._peg_._219

39. Gly-Cys ABC transporters (rxn12848_c), EC 3.A.1.5.-
   H2O [cytosol] + ATP [cytosol] + Gly-Cys [extracellular] → ADP [cytosol] + Phosphate [cytosol] + H+ [cytosol] + Gly-Cys [cytosol]
   Genes: (83684_._12_._peg_._1007 or 83684_._12_._peg_._1032) or (83684_._12_._peg_._1005 or 83684_._12_._peg_._1034) or (83684_._12_._peg_._1006 or 83684_._12_._peg_._1031) or (83684_._12_._peg_._1000 or 83684_._12_._peg_._1001 or 83684_._12_._peg_._1002 or 83684_._12_._peg_._1003 or 83684_._12_._peg_._1035 or 83684_._12_._peg_._1036 or 83684_._12_._peg_._1186 or 83684_._12_._peg_._1187 or 83684_._12_._peg_._1258 or 83684_._12_._peg_._1266 or 83684_._12_._peg_._295 or 83684_._12_._peg_._40 or 83684_._12_._peg_._641 or 83684_._12_._peg_._795 or 83684_._12_._peg_._929 or 83684_._12_._peg_._96 or 83684_._12_._peg_._999)

40. Xanthine ion-coupled transport (rxn05202_c), EC 2.A.40.-.-
   H+ [extracellular] + XAN [extracellular] ⇌ H+ [cytosol] + XAN [cytosol]
   Genes: 83684_._12_._peg_._1018

41. oligopeptide-transporting ATPase (rxn05547_c), EC 3.6.3.23, 3.A.1.5.-
   H2O [cytosol] + ATP [cytosol] + Gly-Gln [extracellular] → ADP [cytosol] + Phosphate [cytosol] + H+ [cytosol] + Gly-Gln [cytosol]
   Genes: (83684_._12_._peg_._1007 or 83684_._12_._peg_._1032) or (83684_._12_._peg_._1005 or 83684_._12_._peg_._1034) or (83684_._12_._peg_._1006 or 83684_._12_._peg_._1031) or (83684_._12_._peg_._1000 or 83684_._12_._peg_._1001 or 83684_._12_._peg_._1002 or 83684_._12_._peg_._1003 or 83684_._12_._peg_._1035 or 83684_._12_._peg_._1036 or 83684_._12_._peg_._1186 or 83684_._12_._peg_._1187 or 83684_._12_._peg_._1258 or 83684_._12_._peg_._1266 or 83684_._12_._peg_._295 or 83684_._12_._peg_._40 or 83684_._12_._peg_._641 or 83684_._12_._peg_._795 or 83684_._12_._peg_._929 or 83684_._12_._peg_._96 or 83684_._12_._peg_._999)

42. riboflavin transport in via proton symport (rxn05645_c)
   H+ [extracellular] + Riboflavin [extracellular] ⇌ H+ [cytosol] + Riboflavin [cytosol]
   Genes: 83684_._12_._peg_._1111

43. D-alanine transport via proton symport (rxn05494_c), EC 2.A.3.1.-
   H+ [extracellular] + D-Alanine [extracellular] ⇌ H+ [cytosol] + D-Alanine [cytosol]
   Genes: 83684_._12_._peg_._1336 or 83684_._12_._peg_._1336

44. Glycine betaine transport via ABC system (rxn05181_c), EC 3.A.1.12.-
   H2O [cytosol] + ATP [cytosol] + BET [extracellular] → ADP [cytosol] + Phosphate [cytosol] + H+ [cytosol] + BET [cytosol]
   Genes: (83684_._12_._peg_._218 and 83684_._12_._peg_._218 and 83684_._12_._peg_._219) or 83684_._12_._peg_._219

45. Gly-Try ABC transporters (rxn12851_c), EC 3.A.1.5.-
   H2O [cytosol] + ATP [cytosol] + Gly-Tyr [extracellular] → ADP [cytosol] + Phosphate [cytosol] + H+ [cytosol] + Gly-Tyr [cytosol]
   Genes: (83684_._12_._peg_._1007 or 83684_._12_._peg_._1032) or (83684_._12_._peg_._1005 or 83684_._12_._peg_._1034) or (83684_._12_._peg_._1006 or 83684_._12_._peg_._1031) or (83684_._12_._peg_._1000 or 83684_._12_._peg_._1001 or 83684_._12_._peg_._1002 or 83684_._12_._peg_._1003 or 83684_._12_._peg_._1035 or 83684_._12_._peg_._1036 or 83684_._12_._peg_._1186 or 83684_._12_._peg_._1187 or 83684_._12_._peg_._1258 or 83684_._12_._peg_._1266 or 83684_._12_._peg_._295 or 83684_._12_._peg_._40 or 83684_._12_._peg_._641 or 83684_._12_._peg_._795 or 83684_._12_._peg_._929 or 83684_._12_._peg_._96 or 83684_._12_._peg_._999)

46. ATP phosphohydrolase (ferric-ion-transporting) (rxn05195_c), EC 3.6.3.30, 7.2.2.e
   H2O [cytosol] + ATP [cytosol] + fe3 [extracellular] → ADP [cytosol] + Phosphate [cytosol] + H+ [cytosol] + fe3 [cytosol]

47. Proton sodium antiport (rxn05209_c)
   H+ [cytosol] + Na+ [extracellular] ⇌ H+ [extracellular] + Na+ [cytosol]
   Genes: 83684_._12_._peg_._1359 or (83684_._12_._peg_._1343 and 83684_._12_._peg_._1359)

48. cobalt transport in/out via permease (no H+) (rxn10474_c)
   Co2+ [cytosol] ⇌ Co2+ [extracellular]
   Genes: 83684_._12_._peg_._1211

49. arsenobetaine transport in via ABC system (rxn05504_c)
   H2O [cytosol] + ATP [cytosol] + ARSENOBETAINE [extracellular] → ADP [cytosol] + Phosphate [cytosol] + H+ [cytosol] + ARSENOBETAINE [cytosol]
   Genes: 83684_._12_._peg_._218 and 83684_._12_._peg_._218 and 83684_._12_._peg_._219

50. L-methionine S-oxide transport via ABC system (rxn05613_c)
   H2O [cytosol] + ATP [cytosol] + L-Methionine S-oxide [extracellular] → ADP [cytosol] + Phosphate [cytosol] + H+ [cytosol] + L-Methionine S-oxide [cytosol]
   Genes: (83684_._12_._peg_._1058 or 83684_._12_._peg_._301) and 83684_._12_._peg_._303

51. Mercury (Hg+2) ABC transporter (rxn10343_c)
   H2O [cytosol] + ATP [cytosol] + Hg2+ [cytosol] → ADP [cytosol] + Phosphate [cytosol] + H+ [cytosol] + Hg2+ [extracellular]
   Genes: 83684_._12_._peg_._1141 or 83684_._12_._peg_._1703 or 83684_._12_._peg_._1757

52. oligopeptide-transporting ATPase (rxn05544_c), EC 3.6.3.23, 3.A.1.5.-
   H2O [cytosol] + ATP [cytosol] + Ala-Leu [extracellular] → ADP [cytosol] + Phosphate [cytosol] + H+ [cytosol] + Ala-Leu [cytosol]
   Genes: (83684_._12_._peg_._1007 or 83684_._12_._peg_._1032) or (83684_._12_._peg_._1005 or 83684_._12_._peg_._1034) or (83684_._12_._peg_._1006 or 83684_._12_._peg_._1031) or (83684_._12_._peg_._1000 or 83684_._12_._peg_._1001 or 83684_._12_._peg_._1002 or 83684_._12_._peg_._1003 or 83684_._12_._peg_._1035 or 83684_._12_._peg_._1036 or 83684_._12_._peg_._1186 or 83684_._12_._peg_._1187 or 83684_._12_._peg_._1258 or 83684_._12_._peg_._1266 or 83684_._12_._peg_._295 or 83684_._12_._peg_._40 or 83684_._12_._peg_._641 or 83684_._12_._peg_._795 or 83684_._12_._peg_._929 or 83684_._12_._peg_._96 or 83684_._12_._peg_._999)

53. oligopeptide-transporting ATPase (rxn05537_c), EC 3.6.3.23
   H2O [cytosol] + ATP [cytosol] + gly-asp-L [extracellular] → ADP [cytosol] + Phosphate [cytosol] + H+ [cytosol] + gly-asp-L [cytosol]
   Genes: (83684_._12_._peg_._1007 or 83684_._12_._peg_._1032) or (83684_._12_._peg_._1005 or 83684_._12_._peg_._1034) or (83684_._12_._peg_._1006 or 83684_._12_._peg_._1031) or (83684_._12_._peg_._1000 or 83684_._12_._peg_._1001 or 83684_._12_._peg_._1002 or 83684_._12_._peg_._1003 or 83684_._12_._peg_._1035 or 83684_._12_._peg_._1036 or 83684_._12_._peg_._1186 or 83684_._12_._peg_._1187 or 83684_._12_._peg_._1258 or 83684_._12_._peg_._1266 or 83684_._12_._peg_._295 or 83684_._12_._peg_._40 or 83684_._12_._peg_._641 or 83684_._12_._peg_._795 or 83684_._12_._peg_._929 or 83684_._12_._peg_._96 or 83684_._12_._peg_._999)

54. Hypoxanthine ion-coupled transport (rxn05201_c)
   H+ [extracellular] + HYXN [extracellular] ⇌ H+ [cytosol] + HYXN [cytosol]
   Genes: 83684_._12_._peg_._1593

55. Crotono-betaine ABC transport (rxn05192_c)
   H2O [cytosol] + ATP [cytosol] + crotonobetaine [extracellular] → ADP [cytosol] + Phosphate [cytosol] + H+ [cytosol] + crotonobetaine [cytosol]
   Genes: 83684_._12_._peg_._218 and 83684_._12_._peg_._218 and 83684_._12_._peg_._219

56. Dipeptide transport via ABC system (gly-pro-L) (rxn05538_c), EC 3.A.1.5.-
   H2O [cytosol] + ATP [cytosol] + gly-pro-L [extracellular] → ADP [cytosol] + Phosphate [cytosol] + H+ [cytosol] + gly-pro-L [cytosol]
   Genes: (83684_._12_._peg_._1007 or 83684_._12_._peg_._1032) or (83684_._12_._peg_._1005 or 83684_._12_._peg_._1034) or (83684_._12_._peg_._1006 or 83684_._12_._peg_._1031) or (83684_._12_._peg_._1000 or 83684_._12_._peg_._1001 or 83684_._12_._peg_._1002 or 83684_._12_._peg_._1003 or 83684_._12_._peg_._1035 or 83684_._12_._peg_._1036 or 83684_._12_._peg_._1186 or 83684_._12_._peg_._1187 or 83684_._12_._peg_._1258 or 83684_._12_._peg_._1266 or 83684_._12_._peg_._295 or 83684_._12_._peg_._40 or 83684_._12_._peg_._641 or 83684_._12_._peg_._795 or 83684_._12_._peg_._929 or 83684_._12_._peg_._96 or 83684_._12_._peg_._999)

57. Gly-Leu ABC transporters (rxn12849_c), EC 3.A.1.5.-
   H2O [cytosol] + ATP [cytosol] + Gly-Leu [extracellular] → ADP [cytosol] + Phosphate [cytosol] + H+ [cytosol] + Gly-Leu [cytosol]
   Genes: (83684_._12_._peg_._1007 or 83684_._12_._peg_._1032) or (83684_._12_._peg_._1005 or 83684_._12_._peg_._1034) or (83684_._12_._peg_._1006 or 83684_._12_._peg_._1031) or (83684_._12_._peg_._1000 or 83684_._12_._peg_._1001 or 83684_._12_._peg_._1002 or 83684_._12_._peg_._1003 or 83684_._12_._peg_._1035 or 83684_._12_._peg_._1036 or 83684_._12_._peg_._1186 or 83684_._12_._peg_._1187 or 83684_._12_._peg_._1258 or 83684_._12_._peg_._1266 or 83684_._12_._peg_._295 or 83684_._12_._peg_._40 or 83684_._12_._peg_._641 or 83684_._12_._peg_._795 or 83684_._12_._peg_._929 or 83684_._12_._peg_._96 or 83684_._12_._peg_._999)

58. Biotin ABC transporter (rxn05223_c)
   H2O [cytosol] + ATP [cytosol] + BIOT [extracellular] → ADP [cytosol] + Phosphate [cytosol] + H+ [cytosol] + BIOT [cytosol]
   Genes: 83684_._12_._peg_._1073

59. O2 transport via diffusion (rxn05468_c)
   O2 [extracellular] ⇌ O2 [cytosol]

60. Dipeptide transport via ABC system (gly-glu) (rxn05534_c)
   H2O [cytosol] + ATP [cytosol] + gly-glu-L [extracellular] → ADP [cytosol] + Phosphate [cytosol] + H+ [cytosol] + gly-glu-L [cytosol]
   Genes: (83684_._12_._peg_._1007 or 83684_._12_._peg_._1032) or (83684_._12_._peg_._1005 or 83684_._12_._peg_._1034) or (83684_._12_._peg_._1006 or 83684_._12_._peg_._1031) or (83684_._12_._peg_._1000 or 83684_._12_._peg_._1001 or 83684_._12_._peg_._1002 or 83684_._12_._peg_._1003 or 83684_._12_._peg_._1035 or 83684_._12_._peg_._1036 or 83684_._12_._peg_._1186 or 83684_._12_._peg_._1187 or 83684_._12_._peg_._1258 or 83684_._12_._peg_._1266 or 83684_._12_._peg_._295 or 83684_._12_._peg_._40 or 83684_._12_._peg_._641 or 83684_._12_._peg_._795 or 83684_._12_._peg_._929 or 83684_._12_._peg_._96 or 83684_._12_._peg_._999)

61. oligopeptide-transporting ATPase (rxn05540_c), EC 3.6.3.23, 3.A.1.5.-
   H2O [cytosol] + ATP [cytosol] + Ala-Gln [extracellular] → ADP [cytosol] + Phosphate [cytosol] + H+ [cytosol] + Ala-Gln [cytosol]
   Genes: (83684_._12_._peg_._1007 or 83684_._12_._peg_._1032) or (83684_._12_._peg_._1005 or 83684_._12_._peg_._1034) or (83684_._12_._peg_._1006 or 83684_._12_._peg_._1031) or (83684_._12_._peg_._1000 or 83684_._12_._peg_._1001 or 83684_._12_._peg_._1002 or 83684_._12_._peg_._1003 or 83684_._12_._peg_._1035 or 83684_._12_._peg_._1036 or 83684_._12_._peg_._1186 or 83684_._12_._peg_._1187 or 83684_._12_._peg_._1258 or 83684_._12_._peg_._1266 or 83684_._12_._peg_._295 or 83684_._12_._peg_._40 or 83684_._12_._peg_._641 or 83684_._12_._peg_._795 or 83684_._12_._peg_._929 or 83684_._12_._peg_._96 or 83684_._12_._peg_._999)

62. Uracil permease (rxn05197_c), EC 2.A.40.-.-
   H+ [extracellular] + Uracil [extracellular] ⇌ H+ [cytosol] + Uracil [cytosol]
   Genes: 83684_._12_._peg_._564

63. ATP phosphohydrolase (polar-amino-acid-importing) (rxn05155_c), EC 3.6.3.21, 7.4.2.1
   H2O [cytosol] + ATP [cytosol] + L-Glutamine [extracellular] → ADP [cytosol] + Phosphate [cytosol] + L-Glutamine [cytosol] + H+ [cytosol]
   Genes: 83684_._12_._peg_._1594 or 83684_._12_._peg_._539

64. Dipeptide transport via ABC system (met-ala) (rxn05536_c), EC 3.A.1.5.-
   H2O [cytosol] + ATP [cytosol] + met-L-ala-L [extracellular] → ADP [cytosol] + Phosphate [cytosol] + H+ [cytosol] + met-L-ala-L [cytosol]
   Genes: (83684_._12_._peg_._1007 or 83684_._12_._peg_._1032) or (83684_._12_._peg_._1005 or 83684_._12_._peg_._1034) or (83684_._12_._peg_._1006 or 83684_._12_._peg_._1031) or (83684_._12_._peg_._1000 or 83684_._12_._peg_._1001 or 83684_._12_._peg_._1002 or 83684_._12_._peg_._1003 or 83684_._12_._peg_._1035 or 83684_._12_._peg_._1036 or 83684_._12_._peg_._1186 or 83684_._12_._peg_._1187 or 83684_._12_._peg_._1258 or 83684_._12_._peg_._1266 or 83684_._12_._peg_._295 or 83684_._12_._peg_._40 or 83684_._12_._peg_._641 or 83684_._12_._peg_._795 or 83684_._12_._peg_._929 or 83684_._12_._peg_._96 or 83684_._12_._peg_._999)

65. Dipeptide transport via ABC system (gly-asn) (rxn05546_c), EC 3.A.1.5.-
   H2O [cytosol] + ATP [cytosol] + gly-asn-L [extracellular] → ADP [cytosol] + Phosphate [cytosol] + H+ [cytosol] + gly-asn-L [cytosol]
   Genes: (83684_._12_._peg_._1007 or 83684_._12_._peg_._1032) or (83684_._12_._peg_._1005 or 83684_._12_._peg_._1034) or (83684_._12_._peg_._1006 or 83684_._12_._peg_._1031) or (83684_._12_._peg_._1000 or 83684_._12_._peg_._1001 or 83684_._12_._peg_._1002 or 83684_._12_._peg_._1003 or 83684_._12_._peg_._1035 or 83684_._12_._peg_._1036 or 83684_._12_._peg_._1186 or 83684_._12_._peg_._1187 or 83684_._12_._peg_._1258 or 83684_._12_._peg_._1266 or 83684_._12_._peg_._295 or 83684_._12_._peg_._40 or 83684_._12_._peg_._641 or 83684_._12_._peg_._795 or 83684_._12_._peg_._929 or 83684_._12_._peg_._96 or 83684_._12_._peg_._999)

66. Potassium uptake (rxn05206_c), EC 1.A.1.-.-
   K+ [extracellular] ⇌ K+ [cytosol]
   Genes: 83684_._12_._peg_._668

67. oligopeptide-transporting ATPase (rxn05543_c), EC 3.6.3.23, 3.A.1.5.-
   H2O [cytosol] + ATP [cytosol] + Ala-His [extracellular] → ADP [cytosol] + Phosphate [cytosol] + H+ [cytosol] + Ala-His [cytosol]
   Genes: (83684_._12_._peg_._1007 or 83684_._12_._peg_._1032) or (83684_._12_._peg_._1005 or 83684_._12_._peg_._1034) or (83684_._12_._peg_._1006 or 83684_._12_._peg_._1031) or (83684_._12_._peg_._1000 or 83684_._12_._peg_._1001 or 83684_._12_._peg_._1002 or 83684_._12_._peg_._1003 or 83684_._12_._peg_._1035 or 83684_._12_._peg_._1036 or 83684_._12_._peg_._1186 or 83684_._12_._peg_._1187 or 83684_._12_._peg_._1258 or 83684_._12_._peg_._1266 or 83684_._12_._peg_._295 or 83684_._12_._peg_._40 or 83684_._12_._peg_._641 or 83684_._12_._peg_._795 or 83684_._12_._peg_._929 or 83684_._12_._peg_._96 or 83684_._12_._peg_._999)

68. thiamine transport via ABC system (rxn05177_c), EC 7.6.2.p
   H2O [cytosol] + ATP [cytosol] + Thiamin [extracellular] → ADP [cytosol] + Phosphate [cytosol] + H+ [cytosol] + Thiamin [cytosol]
   Genes: 83684_._12_._peg_._429 and 83684_._12_._peg_._430

69. CO2 transporter via diffusion (rxn05467_c)
   CO2 [extracellular] ⇌ CO2 [cytosol]

70. ATP phosphohydrolase (polar-amino-acid-importing) (rxn05154_c), EC 3.6.3.21, 3.A.1.3.-
   H2O [cytosol] + ATP [cytosol] + L-Arginine [extracellular] → ADP [cytosol] + Phosphate [cytosol] + L-Arginine [cytosol] + H+ [cytosol]

71. M-diaminopimelic acid ABC transport (rxn10145_c), EC 7.4.2.-
   H2O [cytosol] + ATP [cytosol] + meso-2,6-Diaminopimelate [extracellular] → ADP [cytosol] + Phosphate [cytosol] + H+ [cytosol] + meso-2,6-Diaminopimelate [cytosol]

72. manganese transport in via proton symport (rxn05618_c), EC 2.A.55.-.-
   Mn2+ [extracellular] + H+ [extracellular] → Mn2+ [cytosol] + H+ [cytosol]

73. calcium transport in/out via proton antiporter (rxn05514_c), EC 2.A.19.-.-
   Ca2+ [extracellular] + H+ [cytosol] → Ca2+ [cytosol] + H+ [extracellular]

74. NADH dehydrogenase (demethylmenaquinone-8 & 2.8 protons) (rxn10124_c), EC 1.6.5.3
   NAD [cytosol] + 2.8 H+ [extracellular] + 2-Demethylmenaquinol 8 [cytosol] → NADH [cytosol] + 3.8 H+ [cytosol] + 2-Demethylmenaquinone 8 [cytosol]

75. chlorideion transport out via diffusion (rxn10473_c)
   Cl- [extracellular] → Cl- [cytosol]

76. Octadecanoate transport via proton symport (rxn10161_c)
   H+ [extracellular] + ocdca [extracellular] → H+ [cytosol] + ocdca [cytosol]

77. folate transport via proton simport (rxn05255_c)
   H+ [extracellular] + Folate [extracellular] → H+ [cytosol] + Folate [cytosol]

78. Dephospho-CoA transporter (rxn13781_c)
   2 H+ [extracellular] + Dephospho-CoA [extracellular] → 2 H+ [cytosol] + Dephospho-CoA [cytosol]

79. CoA transporter (rxn10832_c)
   CoA [extracellular] → CoA [cytosol]

80. Menaquinone transport (rxn12664_c)
   Menaquinone 7 [extracellular] → Menaquinone 7 [cytosol]

81. Guanosine ion-coupled transport (rxn05204_c)
   H+ [extracellular] + Guanosine [extracellular] → H+ [cytosol] + Guanosine [cytosol]

82. nonpolar-amino-acid-transporting ATPase (rxn05168_c), EC 3.6.3.22
   H2O [cytosol] + ATP [cytosol] + L-Valine [extracellular] → ADP [cytosol] + Phosphate [cytosol] + H+ [cytosol] + L-Valine [cytosol]

83. spermidine transport via ABC system (rxn05175_c), EC 3.6.3.31
   H2O [cytosol] + ATP [cytosol] + Spermidine [extracellular] → ADP [cytosol] + Phosphate [cytosol] + H+ [cytosol] + Spermidine [cytosol]

84. L-tryptophan transport in via proton symport (rxn05663_c), EC 2.A.3.1.-
   L-Tryptophan [extracellular] + H+ [extracellular] → L-Tryptophan [cytosol] + H+ [cytosol]

85. NADP transporter (rxn13360_c)
   NADP [extracellular] → NADP [cytosol]

86. nonpolar-amino-acid-transporting ATPase (rxn05179_c), EC 3.6.3.22
   H2O [cytosol] + ATP [cytosol] + L-Isoleucine [extracellular] → ADP [cytosol] + Phosphate [cytosol] + H+ [cytosol] + L-Isoleucine [cytosol]

87. putrescine transport via ABC system (rxn05163_c), EC 3.6.3.31
   H2O [cytosol] + ATP [cytosol] + Putrescine [extracellular] → ADP [cytosol] + Phosphate [cytosol] + H+ [cytosol] + Putrescine [cytosol]

88. ATP phosphohydrolase (polar-amino-acid-importing) (rxn05151_c), EC 3.6.3.21
   H2O [cytosol] + ATP [cytosol] + L-Lysine [extracellular] → ADP [cytosol] + Phosphate [cytosol] + L-Lysine [cytosol] + H+ [cytosol]

89. Heme transport via ABC system (rxn05148_c)
   H2O [cytosol] + ATP [cytosol] + Heme [extracellular] → ADP [cytosol] + Phosphate [cytosol] + Heme [cytosol] + H+ [cytosol]

90. sulfate transport in via proton symport (rxn05651_c), EC 2.A.53.-.-
   Sulfate [extracellular] + H+ [extracellular] → Sulfate [cytosol] + H+ [cytosol]

91. Copper transport via ABC system (rxn10481_c)
   H2O [cytosol] + ATP [cytosol] + Cu2+ [extracellular] → ADP [cytosol] + Phosphate [cytosol] + Cu2+ [cytosol] + H+ [cytosol]
   Genes: 83684_._12_._peg_._1141 or 83684_._12_._peg_._1703 or 83684_._12_._peg_._1757

92. Copper-transporting ATPase (rxn05528_c), EC 3.6.3.-, 3.6.3.4, 3.A.3.-.-
   H2O [cytosol] + ATP [cytosol] + Cu2+ [cytosol] → ADP [cytosol] + Phosphate [cytosol] + Cu2+ [extracellular] + H+ [cytosol]
   Genes: 83684_._12_._peg_._1141 or 83684_._12_._peg_._1703 or 83684_._12_._peg_._1757

93. Mg2+-importing ATPase (rxn10571_c), EC 3.6.3.2, 7.2.2.m
   H2O [cytosol] + ATP [cytosol] + Mg [extracellular] → ADP [cytosol] + Phosphate [cytosol] + H+ [cytosol] + Mg [cytosol]

94. magnesium transport in/out via permease (no H+) (rxn05616_c), EC 1.A.35.-.-
   Mg [cytosol] ⇌ Mg [extracellular]
   Genes: 83684_._12_._peg_._1211